Taurine and hypotaurine metabolism in Escherichia coli KTE75
Subsystem of AGORA2 Escherichia coli KTE75, a genome-scale metabolic model of Escherichia coli KTE75, version 2.01. It holds 3 reactions and 7 genes.

- L-cysteate(1-) + H+ -> CO2 + Taurine in the cytosol. 3-Sulfoalanine Carboxy-Lyase (EC 4.1.1.15, 4.1.1.29), encoded by WP_001295380.1 or WP_000978649.1. Rhea 25224; KEGG R01682; MetaNetX MNXR101032.
- L-arginine + Taurine <-> Ornithine + Taurocyamine in the cytosol. L-arginine:taurine amidinotransferase, encoded by A1UM_RS11925 or A1UM_RS25505 or A1UM_RS20040 or A1UM_RS08435.
- H2O + Hypotaurine + NAD+ <-> H+ + NADH + Taurine in the cytosol. Hypotaurine:NAD+ Oxidoreductase, encoded by WP_000160811.1. MetaNetX MNXR105333.

Genes: WP_001295380.1, WP_000978649.1, A1UM_RS11925, A1UM_RS25505, A1UM_RS20040, A1UM_RS08435, WP_000160811.1